# Biosynthesis of secondary metabolites - Robbsia andropogonis (part 2 of 2)
KEGG pathway rand01110
Organism: Robbsia andropogonis (Prokaryotes > Bacteria > Betaproteobacteria > Robbsia)
The steps and any description are KEGG's general ones. This genome's genes are matched to them by orthology.
Only part of this genome's gene assignments is listed here.

Further reactions
- 2-C-Methyl-D-erythritol 2,4-cyclodiphosphate <=> 1-Hydroxy-2-methyl-2-butenyl 4-diphosphate. 1-Hydroxy-2-methyl-2-butenyl 4-diphosphate + H2O + Oxidized flavodoxin <=> 2-C-Methyl-D-erythritol 2,4-cyclodiphosphate + Reduced flavodoxin (R10859, EC 1.17.7.3). Catalysed by (E)-4-hydroxy-3-methylbut-2-enyl-diphosphate synthase: ispG.
- Uroporphyrinogen III <=> Precorrin 2. 2 S-Adenosyl-L-methionine + Uroporphyrinogen III <=> 2 S-Adenosyl-L-homocysteine + Precorrin 2 (R03194, EC 2.1.1.107). Catalysed by uroporphyrin-III C-methyltransferase: cobA (ACQUFY_12680), cobA (ACQUFY_14630).
- Anthraniloyl-CoA <=> 2-Methylquinolin-4-ol. Anthraniloyl-CoA + 2 Malonyl-CoA <=> 2-Methylquinolin-4-ol + 3 CO2 + 3 CoA (R12049, EC 2.3.1.-). Catalysed by acyl carrier protein: acpP (ACQUFY_12485).
- Indoleglycerol phosphate <=> Indole. Indoleglycerol phosphate <=> Indole + D-Glyceraldehyde 3-phosphate (R02340, EC 4.2.1.20). Catalysed by tryptophan synthase alpha chain: trpA.
- L-Methionine <=> S-Adenosyl-L-methionine. Orthophosphate + Diphosphate + S-Adenosyl-L-methionine <=> ATP + L-Methionine + H2O (R00177, EC 2.5.1.6). Catalysed by S-adenosylmethionine synthetase: metK (ACQUFY_01970).
- (2S,4S)-4-Hydroxy-2,3,4,5-tetrahydrodipicolinate <=> 2,3,4,5-Tetrahydrodipicolinate. 2,3,4,5-Tetrahydrodipicolinate + NAD+ + H2O <=> (2S,4S)-4-Hydroxy-2,3,4,5-tetrahydrodipicolinate + NADH + H+ (R04198, EC 1.17.1.8). Catalysed by 4-hydroxy-tetrahydrodipicolinate reductase: dapB (ACQUFY_14240).
- (2S,4S)-4-Hydroxy-2,3,4,5-tetrahydrodipicolinate <=> 2,3,4,5-Tetrahydrodipicolinate. 2,3,4,5-Tetrahydrodipicolinate + NADP+ + H2O <=> (2S,4S)-4-Hydroxy-2,3,4,5-tetrahydrodipicolinate + NADPH + H+ (R04199, EC 1.17.1.8). Catalysed by 4-hydroxy-tetrahydrodipicolinate reductase: dapB.
- meso-2,6-Diaminoheptanedioate <=> L-Lysine. meso-2,6-Diaminoheptanedioate <=> L-Lysine + CO2 (R00451, EC 4.1.1.20). Catalysed by diaminopimelate decarboxylase: lysA (ACQUFY_02950).
- L-Dihydroanticapsin <=> L-Anticapsin. L-Dihydroanticapsin + NAD+ <=> L-Anticapsin + NADH + H+ (R10917, EC 1.1.1.385). Catalysed by dihydroanticapsin dehydrogenase: ACQUFY_10650.
- Phosphoenolpyruvate <=> 3-Phosphonopyruvate (R00661, EC 5.4.2.9). Catalysed by phosphoenolpyruvate phosphomutase: aepX (ACQUFY_08895).
- 3-Phosphonopyruvate <=> Phosphonoacetaldehyde. 3-Phosphonopyruvate <=> Phosphonoacetaldehyde + CO2 (R04053, EC 4.1.1.82). Catalysed by phosphonopyruvate decarboxylase: aepY (ACQUFY_08890).
- Acetyl-CoA + Oxaloacetate <=> Citrate. Citrate + CoA <=> Acetyl-CoA + H2O + Oxaloacetate (R00351, EC 2.3.3.1). Catalysed by citrate synthase: gltA (ACQUFY_06890).
- L-Serine <=> O-Acetyl-L-serine. L-Serine + Acetyl-CoA <=> O-Acetyl-L-serine + CoA (R00586, EC 2.3.1.30). Catalysed by serine O-acetyltransferase: epsC (ACQUFY_16955), cysE (ACQUFY_18050).
- Prephenate <=> L-Arogenate. Oxaloacetate + L-Arogenate <=> L-Aspartate + Prephenate (R01731, EC 2.6.1.57). Catalysed by aromatic-amino-acid transaminase: ACQUFY_15195.
- L-Arogenate <=> L-Phenylalanine. L-Arogenate <=> L-Phenylalanine + H2O + CO2 (R00691, EC 4.2.1.51). Catalysed by chorismate mutase / prephenate dehydratase: pheA.
- L-Glutamate + L-Cysteine => gamma-L-Glutamyl-L-cysteine. ATP + L-Glutamate + L-Cysteine <=> ADP + Orthophosphate + gamma-L-Glutamyl-L-cysteine (R00894, EC 6.3.2.2). Catalysed by glutamate---cysteine ligase: gshA (ACQUFY_00625), gshA (ACQUFY_15750).
- trans,trans-Farnesyl diphosphate <=> di-trans,poly-cis-Undecaprenyl diphosphate. trans,trans-Farnesyl diphosphate + 8 Isopentenyl diphosphate <=> di-trans,poly-cis-Undecaprenyl diphosphate + 8 Diphosphate (R06447, EC 2.5.1.31). Catalysed by undecaprenyl diphosphate synthase: uppS (ACQUFY_07895).
- Acetyl-CoA <=> Malonyl-CoA. ATP + Acetyl-CoA + HCO3- <=> ADP + Orthophosphate + Malonyl-CoA (R00742, EC 6.4.1.2). Catalysed by acetyl-CoA carboxylase, biotin carboxylase subunit: accC (ACQUFY_04455); acetyl-CoA carboxylase carboxyl transferase subunit beta: accD (ACQUFY_06945); acetyl-CoA carboxylase biotin carboxyl carrier protein: accB (ACQUFY_04460).
- Acetate <=> Acetyl-CoA. ATP + Acetate + CoA <=> AMP + Diphosphate + Acetyl-CoA (R00235, EC 6.2.1.1). Catalysed by acetyl-CoA synthetase: acs (ACQUFY_11365).
- Propanoyl-CoA + Acetyl-CoA <=> 2-Methylacetoacetyl-CoA. Propanoyl-CoA + Acetyl-CoA <=> CoA + 2-Methylacetoacetyl-CoA (R00927, EC 2.3.1.16). Catalysed by acetyl-CoA acyltransferase: ACQUFY_15065.
- Acetaldehyde <=> Acetate. Acetaldehyde + NADP+ + H2O <=> Acetate + NADPH + H+ (R00711, EC 1.2.1.-). Catalysed by aldehyde dehydrogenase: exaC (ACQUFY_14715).
- Malonyl-CoA <=> Dodecanoyl-[acyl-carrier protein]. Malonyl-CoA + Acetyl-CoA <=> Dodecanoyl-[acyl-carrier protein] (R11671). Catalysed by enoyl-[acyl-carrier protein] reductase I: fabI (ACQUFY_07505).
- Pyruvate <=> Phosphoenolpyruvate. ATP + Pyruvate <=> ADP + Phosphoenolpyruvate (R00200, EC 2.7.1.40). Catalysed by pyruvate kinase: pyk (ACQUFY_04850).
- Pyruvate <=> Acetyl-CoA. Pyruvate + CoA + NAD+ <=> Acetyl-CoA + CO2 + NADH + H+ (R00209, EC 1.2.1.104). Catalysed by pyruvate dehydrogenase E1 component: aceE (ACQUFY_09085); pyruvate dehydrogenase E2 component (dihydrolipoyllysine-residue acetyltransferase): aceF (ACQUFY_09090).
- Sinapyl alcohol <=> Syringyl lignin (R03919, EC 1.11.1.21). Catalysed by catalase-peroxidase: katG (ACQUFY_24560).
- L-Tyrosine <=> 3-(4-Hydroxyphenyl)pyruvate. L-Tyrosine + 2-Oxoglutarate <=> 3-(4-Hydroxyphenyl)pyruvate + L-Glutamate (R00734, EC 2.6.1.57, 2.6.1.9). Catalysed by histidinol-phosphate aminotransferase: hisC; aromatic-amino-acid transaminase: ACQUFY_15195.
- Coniferyl alcohol <=> Guaiacyl lignin (R02596, EC 1.11.1.21). Catalysed by catalase-peroxidase: katG.
- 4-Coumaryl alcohol <=> p-Hydroxyphenyl lignin (R04007, EC 1.11.1.21). Catalysed by catalase-peroxidase: katG.
- Dimethylallyl diphosphate <=> tRNA containing 6-isopentenyladenosine. Dimethylallyl diphosphate + tRNA adenine <=> Diphosphate + tRNA containing 6-isopentenyladenosine (R01122, EC 2.5.1.75). Catalysed by tRNA dimethylallyltransferase: miaA (ACQUFY_13935).
- L-Valine <=> 3-Methyl-2-oxobutanoic acid. L-Valine + Pyruvate <=> 3-Methyl-2-oxobutanoic acid + L-Alanine (R01215, EC 2.6.1.66). Catalysed by alanine-synthesizing transaminase: ACQUFY_07690.
- 2-Oxoglutarate <=> Succinyl-CoA. 2-Oxoglutarate + CoA + NAD+ <=> Succinyl-CoA + CO2 + NADH + H+ (R08549, EC 1.2.1.105). Catalysed by 2-oxoglutarate dehydrogenase E2 component (dihydrolipoamide succinyltransferase): odhB (ACQUFY_07220).
- L-Glutamate <=> L-Glutamyl 5-phosphate. ATP + L-Glutamate <=> ADP + L-Glutamyl 5-phosphate (R00239, EC 2.7.2.11). Catalysed by glutamate 5-kinase: proB (ACQUFY_04375).
- L-Glutamate <=> N-Acetyl-L-glutamate. Acetyl-CoA + L-Glutamate <=> CoA + N-Acetyl-L-glutamate (R00259, EC 2.3.1.1). Catalysed by amino-acid N-acetyltransferase: argA (ACQUFY_07440).
- N-Acetyl-L-glutamate <=> N-Acetyl-L-glutamate 5-phosphate. ATP + N-Acetyl-L-glutamate <=> ADP + N-Acetyl-L-glutamate 5-phosphate (R02649, EC 2.7.2.8). Catalysed by acetylglutamate kinase: argB (ACQUFY_02085).
- Uroporphyrinogen I <=> Coproporphyrinogen I. Uroporphyrinogen I <=> Coproporphyrinogen I + 4 CO2 (R04972, EC 4.1.1.37). Catalysed by uroporphyrinogen decarboxylase: hemE.
- Heme <=> Heme O. Heme + H2O + trans,trans-Farnesyl diphosphate <=> Heme O + Diphosphate (R07411, EC 2.5.1.141). Catalysed by heme o synthase: cyoE (ACQUFY_15665).
- L-Serine <=> O-Phospho-L-serine. O-Phospho-L-serine + H2O <=> L-Serine + Orthophosphate (R00582, EC 3.1.3.3). Catalysed by phosphoserine phosphatase: serB (ACQUFY_09925); phosphoserine / homoserine phosphotransferase: thrH.
- O-Phospho-L-serine <=> 3-Phosphonooxypyruvate. O-Phospho-L-serine + 2-Oxoglutarate <=> 3-Phosphonooxypyruvate + L-Glutamate (R04173, EC 2.6.1.52). Catalysed by phosphoserine aminotransferase: serC (ACQUFY_13180).
- L-Homocysteine <=> L-Methionine. 5-Methyltetrahydrofolate + L-Homocysteine <=> Tetrahydrofolate + L-Methionine (R00946, EC 2.1.1.13). Catalysed by 5-methyltetrahydrofolate--homocysteine methyltransferase: metH (ACQUFY_16625).
- 2-(2'-Methylthio)ethylmalic acid <=> 3-(2'-Methylthio)ethylmalic acid (R08620, EC 4.2.1.170). Catalysed by 3-isopropylmalate/(R)-2-methylmalate dehydratase large subunit: leuC.
- 2-Oxo-5-methylthiopentanoic acid <=> Homomethionine. 2-Oxo-5-methylthiopentanoic acid + L-Amino acid <=> Homomethionine + 2-Oxo acid (R08622, EC 2.6.1.-). Catalysed by branched-chain amino acid aminotransferase: ACQUFY_18150.
- L-Homocysteine <=> L-Methionine. 5-Methyltetrahydropteroyltri-L-glutamate + L-Homocysteine <=> Tetrahydropteroyltri-L-glutamate + L-Methionine (R04405, EC 2.1.1.14). Catalysed by 5-methyltetrahydropteroyltriglutamate--homocysteine methyltransferase: metE (ACQUFY_20490).
- 2-Phospho-D-glycerate <=> Phosphoenolpyruvate. 2-Phospho-D-glycerate <=> Phosphoenolpyruvate + H2O (R00658, EC 4.2.1.11). Catalysed by enolase 1/2/3: eno (ACQUFY_08780).
- 2-Phospho-D-glycerate <=> 3-Phospho-D-glycerate (R01518, EC 5.4.2.11). Catalysed by 2,3-bisphosphoglycerate-dependent phosphoglycerate mutase: gpmA (ACQUFY_15715).
- Ammonia <=> L-Glutamine. L-Glutamine + H2O <=> L-Glutamate + Ammonia (R00256, EC 6.3.5.5). Catalysed by carbamoyl-phosphate synthase large subunit: carB; carbamoyl-phosphate synthase small subunit: carA.
- L-Proline <=> (S)-1-Pyrroline-5-carboxylate. L-Proline + NAD+ <=> (S)-1-Pyrroline-5-carboxylate + NADH + H+ (R01248, EC 1.5.1.2). Catalysed by pyrroline-5-carboxylate reductase: proC (ACQUFY_00800).
- L-Proline <=> (S)-1-Pyrroline-5-carboxylate. L-Proline + NADP+ <=> (S)-1-Pyrroline-5-carboxylate + NADPH + H+ (R01251, EC 1.5.1.2). Catalysed by pyrroline-5-carboxylate reductase: proC.
- L-Proline <=> (S)-1-Pyrroline-5-carboxylate. L-Proline + Quinone <=> (S)-1-Pyrroline-5-carboxylate + Hydroquinone (R01253, EC 1.5.5.2). Catalysed by RHH-type transcriptional regulator, proline utilization regulon repressor / proline dehydrogenase / delta 1-pyrroline-5-carboxylate dehydrogenase: putA (ACQUFY_00410).
- ATP + Glycerol <=> ADP + sn-Glycerol 3-phosphate (R00847, EC 2.7.1.30). Catalysed by glycerol kinase: glpK (ACQUFY_05540).
- ADP <=> ATP. ATP + NDP <=> ADP + Nucleoside triphosphate (R00331, EC 2.7.4.6). Catalysed by nucleoside-diphosphate kinase: ndk (ACQUFY_10080).
- L-Ornithine <=> L-Glutamate 5-semialdehyde. L-Ornithine + 2-Oxoglutarate <=> L-Glutamate 5-semialdehyde + L-Glutamate (R00667, EC 2.6.1.13). Catalysed by ornithine--oxo-acid transaminase: rocD (ACQUFY_01025).
- N-Acetyl-L-glutamate 5-semialdehyde <=> N-Acetyl-L-glutamate 5-phosphate. N-Acetyl-L-glutamate 5-semialdehyde + Orthophosphate + NADP+ <=> N-Acetyl-L-glutamate 5-phosphate + NADPH + H+ (R03443, EC 1.2.1.38). Catalysed by N-acetyl-gamma-glutamyl-phosphate reductase: argC (ACQUFY_15850).
- 2-Polyprenyl-6-methoxyphenol <=> 2-Polyprenyl-6-methoxy-1,4-benzoquinone. 2-Polyprenyl-6-methoxyphenol + Oxygen <=> 2-Polyprenyl-6-methoxy-1,4-benzoquinone + H2O (R08773, EC 1.14.13.-). Catalysed by 2-octaprenyl-6-methoxyphenol hydroxylase: ACQUFY_14900.
- D-Fructose 1,6-bisphosphate <=> Glycerone phosphate + D-Glyceraldehyde 3-phosphate (R01068, EC 4.1.2.13). Catalysed by fructose-bisphosphate aldolase, class II: fba (ACQUFY_04855).
- D-Glyceraldehyde 3-phosphate <=> Glycerone phosphate (R01015, EC 5.3.1.1). Catalysed by triosephosphate isomerase (TIM): tpiA (ACQUFY_11645).
- D-Glyceraldehyde 3-phosphate <=> 3-Phospho-D-glyceroyl phosphate. D-Glyceraldehyde 3-phosphate + Orthophosphate + NAD+ <=> 3-Phospho-D-glyceroyl phosphate + NADH + H+ (R01061, EC 1.2.1.12). Catalysed by glyceraldehyde 3-phosphate dehydrogenase (phosphorylating): gap (ACQUFY_14255).
- D-Ribose 5-phosphate <=> D-Ribulose 5-phosphate (R01056, EC 5.3.1.6). Catalysed by ribose 5-phosphate isomerase A: rpiA (ACQUFY_07430).
- D-Glyceraldehyde 3-phosphate + Sedoheptulose 7-phosphate <=> D-Erythrose 4-phosphate + D-Fructose 6-phosphate. Sedoheptulose 7-phosphate + D-Glyceraldehyde 3-phosphate <=> D-Erythrose 4-phosphate + D-Fructose 6-phosphate (R08575, EC 2.2.1.2). Catalysed by transaldolase: tal (ACQUFY_12635).
- 2-Oxoadipate <=> Glutaryl-CoA. 2-Oxoadipate + CoA + NAD+ <=> Glutaryl-CoA + CO2 + NADH + H+ (R01933, EC 1.2.1.-). Catalysed by 2-oxoglutarate dehydrogenase E2 component (dihydrolipoamide succinyltransferase): odhB.
- Indole <=> L-Tryptophan. L-Serine + Indole <=> L-Tryptophan + H2O (R00674, EC 4.2.1.20). Catalysed by tryptophan synthase alpha chain: trpA.
- (S)-Malate <=> Fumarate. (S)-Malate <=> Fumarate + H2O (R01082, EC 4.2.1.2). Catalysed by fumarate hydratase, class II: fumC (ACQUFY_12980).
- alpha-D-Glucose 6-phosphate <=> beta-D-Glucose 6-phosphate (R02739, EC 5.3.1.9). Catalysed by glucose-6-phosphate isomerase: pgi (ACQUFY_10265).
- beta-D-Glucose 6-phosphate <=> D-Glucono-1,5-lactone 6-phosphate. beta-D-Glucose 6-phosphate + NADP+ <=> D-Glucono-1,5-lactone 6-phosphate + NADPH + H+ (R02736, EC 1.1.1.363, 1.1.1.49). Catalysed by glucose-6-phosphate 1-dehydrogenase: zwf (ACQUFY_02650), zwf (ACQUFY_05365), zwf (ACQUFY_19575).
- D-Glucono-1,5-lactone 6-phosphate <=> 6-Phospho-D-gluconate. D-Glucono-1,5-lactone 6-phosphate + H2O <=> 6-Phospho-D-gluconate (R02035, EC 3.1.1.31). Catalysed by 6-phosphogluconolactonase: pgl (ACQUFY_05370).
- 6-Phospho-D-gluconate <=> D-Ribulose 5-phosphate. 6-Phospho-D-gluconate + NADP+ <=> D-Ribulose 5-phosphate + CO2 + NADPH + H+ (R01528, EC 1.1.1.44). Catalysed by 6-phosphogluconate dehydrogenase: gndA (ACQUFY_21780).
- 6-Phospho-D-gluconate <=> D-Ribulose 5-phosphate. 6-Phospho-D-gluconate + NAD+ <=> D-Ribulose 5-phosphate + CO2 + NADH + H+ (R10221, EC 1.1.1.343). Catalysed by 6-phosphogluconate dehydrogenase: gndA.
- beta-D-Glucose 6-phosphate <=> D-Glucono-1,5-lactone 6-phosphate. beta-D-Glucose 6-phosphate + NAD+ <=> D-Glucono-1,5-lactone 6-phosphate + NADH + H+ (R10907, EC 1.1.1.363). Catalysed by glucose-6-phosphate 1-dehydrogenase: zwf.
- alpha-D-Glucose 6-phosphate <=> beta-D-Fructose 6-phosphate (R02740, EC 5.3.1.9). Catalysed by glucose-6-phosphate isomerase: pgi.
- alpha-D-Glucose 6-phosphate <=> D-Fructose 6-phosphate (R13199, EC 5.3.1.9). Catalysed by glucose-6-phosphate isomerase: pgi.
- D-Glucose 6-phosphate <=> D-Fructose 6-phosphate (R00771, EC 5.3.1.9). Catalysed by glucose-6-phosphate isomerase: pgi.
- Starch <=> D-Glucose 1-phosphate. Starch + Orthophosphate <=> Amylose + D-Glucose 1-phosphate (R02111, EC 2.4.1.1). Catalysed by 4-alpha-glucanotransferase: malQ (ACQUFY_07025).
- Succinate <=> Succinyl-CoA. ATP + Succinate + CoA <=> ADP + Orthophosphate + Succinyl-CoA (R00405, EC 6.2.1.5). Catalysed by succinyl-CoA synthetase alpha subunit: sucD (ACQUFY_13480); succinyl-CoA synthetase beta subunit: sucC (ACQUFY_13485).
- Succinate <=> Fumarate. Quinone + Succinate <=> Hydroquinone + Fumarate (R02164, EC 1.3.5.1). Catalysed by succinate dehydrogenase flavoprotein subunit: sdhA (ACQUFY_06875); succinate dehydrogenase membrane anchor subunit: sdhD (ACQUFY_06870).
- Fe-coproporphyrin III <=> Coproporphyrin III. Fe-coproporphyrin III + 2 H+ <=> Coproporphyrin III + Fe2+ (R11329, EC 4.99.1.9). Catalysed by protoporphyrin/coproporphyrin ferrochelatase: hemH.
- AMP <=> ADP. ATP + AMP <=> 2 ADP (R00127, EC 2.7.4.3). Catalysed by adenylate kinase: adk (ACQUFY_13840).
- IMP <=> 1-(5'-Phosphoribosyl)-5-formamido-4-imidazolecarboxamide. IMP + H2O <=> 1-(5'-Phosphoribosyl)-5-formamido-4-imidazolecarboxamide (R01127, EC 3.5.4.10). Catalysed by phosphoribosylaminoimidazolecarboxamide formyltransferase / IMP cyclohydrolase: purH (ACQUFY_14920).
- Xanthosine 5'-phosphate <=> Xanthosine. Xanthosine 5'-phosphate + H2O <=> Xanthosine + Orthophosphate (R02719, EC 3.1.3.5). Catalysed by 5'/3'-nucleotidase: surE (ACQUFY_02190), surE (ACQUFY_10115).
- L-Asparagine <=> L-Aspartate. L-Asparagine + H2O <=> L-Aspartate + Ammonia (R00485, EC 3.5.1.1). Catalysed by L-asparaginase: ACQUFY_09355.
- Sulfate <=> Adenylyl sulfate. ATP + Sulfate <=> Diphosphate + Adenylyl sulfate (R00529, EC 2.7.7.4). Catalysed by sulfate adenylyltransferase subunit 2: cysD (ACQUFY_14640).
- L-Asparagine <=> L-Aspartate. ATP + L-Aspartate + L-Glutamine + H2O <=> AMP + Diphosphate + L-Asparagine + L-Glutamate (R00578, EC 6.3.5.4). Catalysed by asparagine synthase (glutamine-hydrolysing): asnB (ACQUFY_27770).
- 5-Phosphoribosylamine <=> 5-Phospho-alpha-D-ribose 1-diphosphate. 5-Phosphoribosylamine + Diphosphate + L-Glutamate <=> L-Glutamine + 5-Phospho-alpha-D-ribose 1-diphosphate + H2O (R01072, EC 2.4.2.14). Catalysed by amidophosphoribosyltransferase: purF (ACQUFY_06965).
- L-Leucine <=> 4-Methyl-2-oxopentanoate. L-Leucine + 2-Oxoglutarate <=> 4-Methyl-2-oxopentanoate + L-Glutamate (R01090, EC 2.6.1.42). Catalysed by branched-chain amino acid aminotransferase: ACQUFY_18150.
- Apo-[acyl-carrier protein] <=> Acyl-carrier protein. CoA + Apo-[acyl-carrier protein] <=> Adenosine 3',5'-bisphosphate + Acyl-carrier protein (R01625, EC 2.7.8.7). Catalysed by holo-[acyl-carrier protein] synthase: acpS (ACQUFY_12420).
- 5'-Phosphoribosylglycinamide <=> 5'-Phosphoribosyl-N-formylglycinamide. 10-Formyltetrahydrofolate + 5'-Phosphoribosylglycinamide <=> Tetrahydrofolate + 5'-Phosphoribosyl-N-formylglycinamide (R04325, EC 2.1.2.2). Catalysed by phosphoribosylglycinamide formyltransferase 1: purN (ACQUFY_13695).
- 5'-Phosphoribosyl-N-formylglycinamide <=> 2-(Formamido)-N1-(5'-phosphoribosyl)acetamidine. ATP + 5'-Phosphoribosyl-N-formylglycinamide + L-Glutamine + H2O <=> ADP + Orthophosphate + 2-(Formamido)-N1-(5'-phosphoribosyl)acetamidine + L-Glutamate (R04463, EC 6.3.5.3). Catalysed by phosphoribosylformylglycinamidine synthase: purL (ACQUFY_10250).
- 2-(Formamido)-N1-(5'-phosphoribosyl)acetamidine <=> Aminoimidazole ribotide. ATP + 2-(Formamido)-N1-(5'-phosphoribosyl)acetamidine <=> ADP + Orthophosphate + Aminoimidazole ribotide (R04208, EC 6.3.3.1). Catalysed by phosphoribosylformylglycinamidine cyclo-ligase: purM (ACQUFY_13940).
- 1-(5'-Phosphoribosyl)-5-amino-4-(N-succinocarboxamide)-imidazole <=> 1-(5'-Phosphoribosyl)-5-amino-4-imidazolecarboxamide. 1-(5'-Phosphoribosyl)-5-amino-4-(N-succinocarboxamide)-imidazole <=> Fumarate + 1-(5'-Phosphoribosyl)-5-amino-4-imidazolecarboxamide (R04559, EC 4.3.2.2). Catalysed by adenylosuccinate lyase: purB (ACQUFY_14175).
- 1-(5'-Phosphoribosyl)-5-amino-4-imidazolecarboxamide <=> 1-(5'-Phosphoribosyl)-5-formamido-4-imidazolecarboxamide. 10-Formyltetrahydrofolate + 1-(5'-Phosphoribosyl)-5-amino-4-imidazolecarboxamide <=> Tetrahydrofolate + 1-(5'-Phosphoribosyl)-5-formamido-4-imidazolecarboxamide (R04560, EC 2.1.2.3). Catalysed by phosphoribosylaminoimidazolecarboxamide formyltransferase / IMP cyclohydrolase: purH.
- 2-Octaprenyl-3-methyl-5-hydroxy-6-methoxy-1,4-benzoquinone <=> Ubiquinone-8. 2-Octaprenyl-3-methyl-5-hydroxy-6-methoxy-1,4-benzoquinone + S-Adenosyl-L-methionine <=> Ubiquinone-8 + S-Adenosyl-L-homocysteine (R05614, EC 2.1.1.64). Catalysed by 2-polyprenyl-6-hydroxyphenyl methylase / 3-demethylubiquinone-9 3-methyltransferase: ubiG.
- Diplopterol <=> Squalene. Squalene + H2O <=> Diplopterol (R07323, EC 4.2.1.129). Catalysed by squalene-hopene/tetraprenyl-beta-curcumene cyclase: shc (ACQUFY_09840).
- UDP-glucose <=> D-Glucose 1-phosphate. UTP + D-Glucose 1-phosphate <=> Diphosphate + UDP-glucose (R00289, EC 2.7.7.9). Catalysed by UTP--glucose-1-phosphate uridylyltransferase: galU (ACQUFY_12240).
- alpha,alpha'-Trehalose 6-phosphate <=> alpha,alpha-Trehalose. alpha,alpha'-Trehalose 6-phosphate + H2O <=> alpha,alpha-Trehalose + Orthophosphate (R02778, EC 3.1.3.12). Catalysed by trehalose 6-phosphate phosphatase: otsB (ACQUFY_05650).

Other genes on the map
- plsX (ACQUFY_12505): phosphate acyltransferase [K03621; EC 2.3.1.274]

Modules complete in this genome
- Valine/isoleucine biosynthesis, pyruvate => valine / 2-oxobutanoate => isoleucine (M00019)
- Tryptophan biosynthesis, chorismate => tryptophan (M00023)
- Phenylalanine biosynthesis, chorismate => phenylpyruvate => phenylalanine (M00024)
- Histidine biosynthesis, PRPP => histidine (M00026)
- Ubiquinone biosynthesis, prokaryotes, chorismate (+ polyprenyl-PP) => ubiquinol (M00117)
- Heme biosynthesis, plants and bacteria, glutamate => heme (M00121)
- Leucine biosynthesis, 2-oxoisovalerate => 2-oxoisocaproate (M00432)
- dTDP-L-Rha biosynthesis, Glc-1P => dTDP-L-Rha (M00793)
